One subsystem of Skeletal Muscle ['T1(81446)'] (ACabbia/tissueModels-distance), a genome-scale metabolic model of an organism or community that the file does not name: 52 reactions and 23 genes.
The model file names no subsystems; reactions are grouped by the subsystem or pathway that their identifiers have in BiGG, VMH, KEGG or MetaCyc, so a group may be only a fragment of its pathway.

1. L-arabinitol transport via passive diffusion
   L-arabinitol [cytoplasm] => L-arabinitol [extracellular space]

2. L-arginine transport via diffusion (extracellular to cytosol)
   L-argininium(1+) [extracellular space] => L-argininium(1+) [cytoplasm]
   Genes: HGNC:11057 or HGNC:11060 or HGNC:11061 or HGNC:14679

3. CoA transporter
   coenzyme A(4-) [cytoplasm] <=> coenzyme A(4-) [mitochondrion]
   Genes: HGNC:10986

4. formate mitochondrial transport
   formate [mitochondrion] <=> formate [cytoplasm]

5. fatty acid transport via diffusion
   palmitoleate [extracellular space] <=> palmitoleate [cytoplasm]
   Genes: HGNC:10996

6. Isoleucine mitochondrial transport
   L-isoleucine [cytoplasm] <=> L-isoleucine [mitochondrion]

7. L-lysine transport via diffusion (extracellular to cytosol)
   L-lysinium(1+) [extracellular space] => L-lysinium(1+) [cytoplasm]
   Genes: HGNC:11057 or HGNC:11060 or HGNC:11061 or HGNC:14679

8. ornithine transport via diffusion (extracellular to cytosol)
   ornithine [extracellular space] => ornithine [cytoplasm]
   Genes: HGNC:11057 or HGNC:11060 or HGNC:11061

9. Free diffusion
   ammonium [cytoplasm] <=> ammonium [mitochondrion]

10. Mitochondrial Carrier (MC) TCDB:2.A.29.7.2
   isocitrate(3-) [mitochondrion] + (S)-malate(2-) [cytoplasm] <=> isocitrate(3-) [cytoplasm] + (S)-malate(2-) [mitochondrion]
   Genes: HGNC:10979

11. folate transport by folate receptors
   folic acid [extracellular space] => folic acid [cytoplasm]
   Genes: HGNC:3791 or HGNC:3793 or HGNC:3795

12. folate transport via anion exchange
   folic acid [extracellular space] + hydroxide ion [cytoplasm] <=> folic acid [cytoplasm] + hydroxide ion [extracellular space]

13. 5-methyltetrahydrofolate transport via anion exchange
   5-methyltetrahydrofolate(2-) [extracellular space] + hydroxide ion [cytoplasm] <=> 5-methyltetrahydrofolate(2-) [cytoplasm] + hydroxide ion [extracellular space]

14. Postulated transport reaction
   propionyl-CoA(4-) [cytoplasm] <=> propionyl-CoA(4-) [mitochondrion]

15. Utilized transport
   glutathionate(1-) [cytoplasm] => glutathionate(1-) [extracellular space]

16. Major Facilitator(MFS) TCDB:2.A.1.4.5
   D-glucopyranose 6-phosphate(2-) [cytoplasm] + phosphate [endoplasmic reticulum] => D-glucopyranose 6-phosphate(2-) [endoplasmic reticulum] + phosphate [cytoplasm]
   Genes: HGNC:4061

17. transport of palmitoylcoa into peroxisomes
   ATP(4-) [cytoplasm] + H2O [cytoplasm] + palmitoyl-CoA(4-) [cytoplasm] => ADP(3-) [cytoplasm] + H+ [cytoplasm] + phosphate [cytoplasm] + palmitoyl-CoA(4-) [peroxisome]
   Genes: HGNC:61

18. transport of acetylcarnitine from peroxisomes to cytosol
   O-acetyl-L-carnitine [peroxisome] <=> O-acetyl-L-carnitine [cytoplasm]
   Genes: HGNC:1421

19. Mitochondrial Carrier (MC) TCDB:2.A.29.8.3
   O-acetyl-L-carnitine [cytoplasm] + (R)-carnitine [mitochondrion] => O-acetyl-L-carnitine [mitochondrion] + (R)-carnitine [cytoplasm]
   Genes: HGNC:1421

20. Facilitated diffusion
   (R)-carnitine [cytoplasm] + O-palmitoleoylcarnitine [mitochondrion] <=> (R)-carnitine [mitochondrion] + O-palmitoleoylcarnitine [cytoplasm]

21. Mitochondrial Carrier (MC) TCDB:2.A.29.8.3
   (R)-carnitine [mitochondrion] + (R)-oleoylcarnitine [cytoplasm] => (R)-carnitine [cytoplasm] + (R)-oleoylcarnitine [mitochondrion]
   Genes: HGNC:1421

22. reversible transport of  L-Carnitine in peroxisome
   (R)-carnitine [cytoplasm] <=> (R)-carnitine [peroxisome]

23. transport of hexadecanedioc acid by diffusion
   hexadecanedioic acid [cytoplasm] <=> hexadecanedioic acid [endoplasmic reticulum]

24. uptake of vaccenic acid by cells
   ATP(4-) [cytoplasm] + coenzyme A(4-) [cytoplasm] + trans-vaccenate [extracellular space] => AMP(2-) [cytoplasm] + (11E)-octadecenoyl-CoA(4-) [cytoplasm] + diphosphate(3-) [cytoplasm]
   Genes: HGNC:10995 or HGNC:10996 or HGNC:10997 or HGNC:10998 or HGNC:11000

25. transport of succinate by diffusion
   succinate(2-) [peroxisome] <=> succinate(2-) [cytoplasm]

26. succinate transport, mitochondrial
   phosphate [mitochondrion] + succinate(2-) [cytoplasm] <=> phosphate [cytoplasm] + succinate(2-) [mitochondrion]
   Genes: HGNC:10980

27. Mitochondrial Carrier (MC) TCDB:2.A.29.2.2
   fumarate(2-) [cytoplasm] + succinate(2-) [mitochondrion] <=> fumarate(2-) [mitochondrion] + succinate(2-) [cytoplasm]

28. folate uptake into the enterocytes
   folic acid [extracellular space] + H+ [extracellular space] => folic acid [cytoplasm] + H+ [cytoplasm]
   Genes: HGNC:30521

29. transport of palmitoyl coA into the enterocytes
   palmitoyl-CoA(4-) [cytoplasm] <=> palmitoyl-CoA(4-) [endoplasmic reticulum]
   Genes: HGNC:3555

30. TAGHSTDe
   triglyceride [cytoplasm] => triglyceride [extracellular space]

31. transport of DHAP into cytosol
   glycerone phosphate(2-) [mitochondrion] => glycerone phosphate(2-) [cytoplasm]

32. transport of ferrous iron into blood
   iron(3+) [cytoplasm] => iron(3+) [extracellular space]
   Genes: HGNC:10909

33. glycerol-3-phopshate transport, cytoplasm
   sn-glycerol 3-phosphate(2-) [mitochondrion] <=> sn-glycerol 3-phosphate(2-) [cytoplasm]

34. glycerol 3-phosphate transport
   sn-glycerol 3-phosphate(2-) [extracellular space] <=> sn-glycerol 3-phosphate(2-) [cytoplasm]

35. difussion of glycerol accross the brush border membrane
   glycerol [extracellular space] <=> glycerol [cytoplasm]

36. release of heme into the blood
   ferroheme b [cytoplasm] => ferroheme b [extracellular space]

37. diffusion of putriscine into the endothelial cells
   1,4-butanediammonium [extracellular space] <=> 1,4-butanediammonium [cytoplasm]

38. SPMTDe
   spermidine(3+) [extracellular space] <=> spermidine(3+) [cytoplasm]

39. arachidate transport
   arachidate [extracellular space] + ATP(4-) [cytoplasm] + coenzyme A(4-) [cytoplasm] => AMP(2-) [cytoplasm] + icosanoyl-CoA [cytoplasm] + diphosphate(3-) [cytoplasm]
   Genes: HGNC:10995 or HGNC:10996 or HGNC:10997 or HGNC:10998

40. cysteine transport by SNAT4
   L-cysteine [extracellular space] + sodium(1+) [extracellular space] <=> L-cysteine [cytoplasm] + sodium(1+) [cytoplasm]
   Genes: HGNC:14679

41. methionine transport by B0AT2
   L-methionine [extracellular space] + sodium(1+) [extracellular space] <=> L-methionine [cytoplasm] + sodium(1+) [cytoplasm]
   Genes: HGNC:14679

42. hexadecanoate transport by FAT
   palmitate [extracellular space] => palmitate [cytoplasm]
   Genes: HGNC:1663 or HGNC:4433

43. lignocerate transport by FAT
   lignocerate [extracellular space] => lignocerate [cytoplasm]
   Genes: HGNC:1663 or HGNC:4433

44. octadecanoate tranport by FAT
   stearate [extracellular space] => stearate [cytoplasm]
   Genes: HGNC:1663 or HGNC:4433

45. stearate transport
   ATP(4-) [cytoplasm] + coenzyme A(4-) [cytoplasm] + stearate [extracellular space] => AMP(2-) [cytoplasm] + diphosphate(3-) [cytoplasm] + stearoyl-CoA(4-) [cytoplasm]
   Genes: HGNC:10995 or HGNC:10996 or HGNC:10997 or HGNC:10998 or HGNC:11000

46. octadecenoate transport
   ATP(4-) [cytoplasm] + coenzyme A(4-) [cytoplasm] + oleate [extracellular space] => AMP(2-) [cytoplasm] + oleoyl-CoA(4-) [cytoplasm] + diphosphate(3-) [cytoplasm]
   Genes: HGNC:10995 or HGNC:10998

47. myristate transport
   ATP(4-) [cytoplasm] + coenzyme A(4-) [cytoplasm] + myristate [extracellular space] => AMP(2-) [cytoplasm] + diphosphate(3-) [cytoplasm] + myristoyl-CoA(4-) [cytoplasm]
   Genes: HGNC:10996 or HGNC:10997 or HGNC:10998

48. H2O2itr
   hydrogen peroxide [endoplasmic reticulum] <=> hydrogen peroxide [cytoplasm]

49. hexanoate transport via diffusion
   hexanoate [extracellular space] <=> hexanoate [cytoplasm]

50. C160 transport into the mitochondria
   O-hexanoylcarnitine [cytoplasm] => O-hexanoylcarnitine [mitochondrion]
   Genes: HGNC:1421

51. C160 transport into the mitochondria
   O-decanoylcarnitine [cytoplasm] => O-decanoylcarnitine [mitochondrion]
   Genes: HGNC:1421

52. transport into the mitochondria (carnitine)
   O-lauroyl-L-carnitine [cytoplasm] => O-lauroyl-L-carnitine [mitochondrion]
   Genes: HGNC:1421

Subsystem: Transport